One subsystem of bin38.mdl (vicru93/Community-scale-metabolic-modelling-in-AD), a genome-scale metabolic model of an organism or community that the file does not name: 3 reactions and 6 genes.
The model file names no subsystems; reactions are grouped by the subsystem or pathway that their identifiers have in BiGG, VMH, KEGG or MetaCyc, so a group may be only a fragment of its pathway.

reaction | equation | compartment | EC | gene rule | PMID
glycerol:NAD+ 2-oxidoreductase | NAD + Glycerol ⇌ NADH + H+ + Glycerone | cytosol | 1.1.1.6 | bin38_IDBA_re-assembly_contigs.fa_assembly.RAST.CDS.83 and bin38_IDBA_re-assembly_contigs.fa_assembly.RAST.CDS.83_mRNA | -
ATP:glycerol 3-phosphotransferase | ATP + Glycerol → ADP + H+ + Glycerol-3-phosphate | cytosol | 2.7.1.30 | bin38_IDBA_re-assembly_contigs.fa_assembly.RAST.CDS.2306 and bin38_IDBA_re-assembly_contigs.fa_assembly.RAST.CDS.2306_mRNA | -
Glycerol:NAD+ oxidoreductase | NAD + Glycerol ⇌ NADH + H+ + D-Glyceraldehyde | cytosol | 1.1.1.72, 1.1.1.-, 1.1.1.21, 1.1.1.1 | bin38_IDBA_re-assembly_contigs.fa_assembly.RAST.CDS.1310_mRNA and bin38_IDBA_re-assembly_contigs.fa_assembly.RAST.CDS.1310 | -

Genes: bin38_IDBA_re-assembly_contigs.fa_assembly.RAST.CDS.83, bin38_IDBA_re-assembly_contigs.fa_assembly.RAST.CDS.83_mRNA, bin38_IDBA_re-assembly_contigs.fa_assembly.RAST.CDS.2306, bin38_IDBA_re-assembly_contigs.fa_assembly.RAST.CDS.2306_mRNA, bin38_IDBA_re-assembly_contigs.fa_assembly.RAST.CDS.1310_mRNA, bin38_IDBA_re-assembly_contigs.fa_assembly.RAST.CDS.1310

Subsystem: Glycerolipid metabolism